# Biosynthesis of nucleotide sugars - Acetilactobacillus jinshanensis
KEGG pathway lji01250
Organism: Acetilactobacillus jinshanensis (Prokaryotes > Bacteria > Bacilli > Acetilactobacillus)
Genes are placed on KEGG's reference pathway by orthology. The organism may not use every step.
Class: Pathway map

[UDP-Glc biosynthesis, Glc => UDP-Glc (module M00549, complete in this genome)]
1. alpha-D-Glucose => alpha-D-Glucose 6-phosphate. ATP + alpha-D-Glucose <=> ADP + alpha-D-Glucose 6-phosphate (R01786, EC 2.7.1.2). Catalysed by glucokinase: ELX58_05780.
2. alpha-D-Glucose 6-phosphate => D-Glucose 1-phosphate. D-Glucose 1-phosphate <=> alpha-D-Glucose 6-phosphate (R00959, EC 5.4.2.2). Catalysed by phosphoglucomutase: ELX58_00495.
3. D-Glucose 1-phosphate => UDP-glucose. UTP + D-Glucose 1-phosphate <=> Diphosphate + UDP-glucose (R00289, EC 2.7.7.9). Catalysed by UTP--glucose-1-phosphate uridylyltransferase: galU (ELX58_06810).

[UDP-MurNAc biosynthesis, Fru-6P => UDP-MurNAc (module M00995, partly present)]
1. D-Fructose 6-phosphate => D-Glucosamine 6-phosphate. L-Glutamine + D-Fructose 6-phosphate <=> L-Glutamate + D-Glucosamine 6-phosphate (R00768, EC 2.6.1.16). Catalysed by glutamine---fructose-6-phosphate transaminase (isomerizing): glmS (ELX58_06685).
2. D-Glucosamine 6-phosphate => alpha-D-Glucosamine 1-phosphate. Reaction R02060. No gene is listed for this step.
3. alpha-D-Glucosamine 1-phosphate => N-Acetyl-alpha-D-glucosamine 1-phosphate. Acetyl-CoA + alpha-D-Glucosamine 1-phosphate <=> CoA + N-Acetyl-alpha-D-glucosamine 1-phosphate (R05332, EC 2.3.1.157). Catalysed by bifunctional UDP-N-acetylglucosamine pyrophosphorylase / glucosamine-1-phosphate N-acetyltransferase: glmU (ELX58_07240).
4. N-Acetyl-alpha-D-glucosamine 1-phosphate => UDP-N-acetyl-alpha-D-glucosamine. UTP + N-Acetyl-alpha-D-glucosamine 1-phosphate <=> Diphosphate + UDP-N-acetyl-alpha-D-glucosamine (R00416, EC 2.7.7.23). Catalysed by bifunctional UDP-N-acetylglucosamine pyrophosphorylase / glucosamine-1-phosphate N-acetyltransferase: glmU.
5. UDP-N-acetyl-alpha-D-glucosamine => UDP-N-acetyl-3-(1-carboxyvinyl)-D-glucosamine. Phosphoenolpyruvate + UDP-N-acetyl-alpha-D-glucosamine <=> UDP-N-acetyl-3-(1-carboxyvinyl)-D-glucosamine + Orthophosphate (R00660, EC 2.5.1.7). Catalysed by UDP-N-acetylglucosamine 1-carboxyvinyltransferase: ELX58_07210.
6. UDP-N-acetyl-3-(1-carboxyvinyl)-D-glucosamine => UDP-N-acetylmuramate. UDP-N-acetylmuramate + NAD+ <=> UDP-N-acetyl-3-(1-carboxyvinyl)-D-glucosamine + NADH + H+ (R03191, EC 1.3.1.98). Catalysed by UDP-N-acetylmuramate dehydrogenase: murB (ELX58_06705). Alternatively: UDP-N-acetylmuramate + NADP+ <=> UDP-N-acetyl-3-(1-carboxyvinyl)-D-glucosamine + NADPH + H+ (R03192, EC 1.3.1.98). Catalysed by UDP-N-acetylmuramate dehydrogenase: murB.

[Further reactions]
  D-Fructose 6-phosphate <=> D-Mannose 6-phosphate. D-Mannose 6-phosphate <=> D-Fructose 6-phosphate (R00772, EC 5.3.1.8). Catalysed by mannose-6-phosphate isomerase: ELX58_03110.
  UDP-N-acetyl-alpha-D-glucosamine <=> UDP-N-acetyl-D-mannosamine (R00420, EC 5.1.3.14). Catalysed by UDP-N-acetylglucosamine 2-epimerase (non-hydrolysing): ELX58_01560.
  UDP-glucose <=> UDP-alpha-D-galactose (R00291, EC 5.1.3.2). Catalysed by UDP-glucose 4-epimerase: galE (ELX58_00190), galE (ELX58_04240).
  alpha-D-Glucose 6-phosphate <=> D-Fructose 6-phosphate (R13199, EC 5.3.1.9). Catalysed by glucose-6-phosphate isomerase: ELX58_04780.
  D-Fructose => D-Fructose 6-phosphate. ATP + D-Fructose <=> ADP + D-Fructose 6-phosphate (R00760, EC 2.7.1.4). Catalysed by fructokinase: ELX58_04775, ELX58_04785, ELX58_07665.

[Modules complete in this genome]
  UDP-Glc biosynthesis, Glc => UDP-Glc (M00549)
